# Metabolic pathways - Cricetulus griseus (Chinese hamster) (part 13 of 15)
KEGG pathway cge01100
Organism: Cricetulus griseus (Chinese hamster) (Eukaryotes > Animals > Mammals > Rodents)
Projected from a reference pathway through KEGG orthologs, so not all of it need apply to this organism.

Further reactions
- Acyl-[acyl-carrier protein] <=> trans-2,3-Dehydroacyl-[acyl-carrier protein]. Acyl-[acyl-carrier protein] + NADP+ <=> trans-2,3-Dehydroacyl-[acyl-carrier protein] + NADPH + H+ (R01404, EC 1.3.1.-). Catalysed by fatty acid synthase, animal type: Fasn; mitochondrial enoyl-[acyl-carrier protein] reductase / trans-2-enoyl-CoA reductase: Mecr.
- D-Xylose <=> D-Xylonolactone. D-Xylose + NADP+ <=> D-Xylonolactone + NADPH + H+ (R01430, EC 1.1.1.179). Catalysed by dihydrodiol dehydrogenase / D-xylose 1-dehydrogenase (NADP): Dhdh (100753544).
- D-Xylose <=> Xylitol. Xylitol + NADP+ <=> D-Xylose + NADPH + H+ (R01431, EC 1.1.1.21). Catalysed by aldehyde reductase: Akr1b8, Akr1b1, 100757262, 100758120.
- Cob(I)alamin <=> Cobamide coenzyme. ATP + Cob(I)alamin <=> Triphosphate + Cobamide coenzyme (R01492, EC 2.5.1.17). Catalysed by cob(I)alamin adenosyltransferase: Mmab.
- Deoxycytidine <=> dCMP. dCMP + H2O <=> Deoxycytidine + Orthophosphate (R01664, EC 3.1.3.5, 3.1.3.89). Catalysed by 5'-nucleotidase: 100753248, Nt5c1b, Nt5c2, Nt5m, Nt5c1a; 5'-deoxynucleotidase: Hddc2; 5'-nucleotidase: Nt5e.
- Deoxycytidine <=> dCMP. ATP + Deoxycytidine <=> ADP + dCMP (R01666, EC 2.7.1.74). Catalysed by deoxycitidine/deoxyadenosine/deoxyguanosine kinase: Dck.
- Butanoic acid <=> Butanoyl-CoA. ATP + Butanoic acid + CoA <=> AMP + Diphosphate + Butanoyl-CoA (R01176, EC 6.2.1.2). Catalysed by medium-chain acyl-CoA synthetase: Acsm3 (100751305), 100755056, 100755162, 100767354; medium-chain acyl-CoA ligase / lipoate-activating enzyme: 100767739.
- Pyridoxal <=> 4-Pyridoxate. Pyridoxal + Oxygen + H2O <=> 4-Pyridoxate + Hydrogen peroxide (R01709, EC 1.2.3.1). Catalysed by aldehyde oxidase: 100759157, 100760212, 100760504, 100765484, 113830655.
- Pyridoxal <=> Pyridoxamine. Pyridoxamine + H2O + Oxygen <=> Pyridoxal + Ammonia + Hydrogen peroxide (R01710, EC 1.4.3.5). Catalysed by pyridoxamine 5'-phosphate oxidase: Pnpo.
- Pyridoxal <=> Pyridoxine. Pyridoxine + Oxygen <=> Pyridoxal + Hydrogen peroxide (R01711, EC 1.4.3.5). Catalysed by pyridoxamine 5'-phosphate oxidase: Pnpo.
- (R)-S-Lactoylglutathione <=> (R)-Lactate. (R)-S-Lactoylglutathione + H2O <=> Glutathione + (R)-Lactate (R01736, EC 3.1.2.6). Catalysed by hydroxyacylglutathione hydrolase: Hagh (100765715).
- D-Sorbitol <=> alpha-D-Glucose. D-Sorbitol + NADP+ <=> alpha-D-Glucose + NADPH + H+ (R01787, EC 1.1.1.21). Catalysed by aldehyde reductase: Akr1b8, Akr1b1, 100757262, 100758120.
- Sedoheptulose <=> Sedoheptulose 7-phosphate. ATP + Sedoheptulose <=> ADP + Sedoheptulose 7-phosphate (R01844, EC 2.7.1.14). Catalysed by sedoheptulokinase: Shpk (100771420).
- D-Glucosamine <=> D-Glucosamine 6-phosphate. ATP + D-Glucosamine <=> ADP + D-Glucosamine 6-phosphate (R01961, EC 2.7.1.1). Catalysed by hexokinase: Hk1, Hkdc1, Hk3, Hk2.
- Histamine <=> Imidazole-4-acetaldehyde. Histamine + Oxygen + H2O <=> Imidazole-4-acetaldehyde + Ammonia + Hydrogen peroxide (R02150, EC 1.4.3.22). Catalysed by diamine oxidase: 100763954, 100771382.
- Imidazole-4-acetaldehyde <=> Imidazole-4-acetate. Imidazole-4-acetaldehyde + NAD+ + H2O <=> Imidazole-4-acetate + NADH + H+ (R04065, EC 1.2.1.3). Catalysed by aldehyde dehydrogenase (NAD+): 100757658, Aldh1b1, Aldh2, Aldh16a1; aldehyde dehydrogenase family 9 member A1: Aldh9a1; aldehyde dehydrogenase family 7 member A1: Aldh7a1.
- Histamine <=> N-Methylhistamine. S-Adenosyl-L-methionine + Histamine <=> S-Adenosyl-L-homocysteine + N-Methylhistamine (R02155, EC 2.1.1.8). Catalysed by histamine N-methyltransferase: 100759779, 100761300.
- N-Methylhistamine <=> Methylimidazole acetaldehyde. N-Methylhistamine + H2O + Oxygen <=> Methylimidazole acetaldehyde + Ammonia + Hydrogen peroxide (R04674, EC 1.4.3.22, 1.4.3.4). Catalysed by monoamine oxidase: Maob, 100760815; diamine oxidase: 100763954, 100771382.
- Methylimidazole acetaldehyde <=> Methylimidazoleacetic acid. Methylimidazole acetaldehyde + NAD+ + H2O <=> Methylimidazoleacetic acid + NADH + H+ (R04996, EC 1.2.1.5). Catalysed by aldehyde dehydrogenase (NAD(P)+): 100755596, 100757371, Aldh3b2.
- 5alpha-Pregnane-3,20-dione <=> Progesterone. 5alpha-Pregnane-3,20-dione + NADP+ <=> Progesterone + NADPH + H+ (R02208, EC 1.3.1.22). Catalysed by 3-oxo-5-alpha-steroid 4-dehydrogenase 1: Srd5a1; 3-oxo-5-alpha-steroid 4-dehydrogenase 2: Srd5a2; 3-oxo-5-alpha-steroid 4-dehydrogenase 3 / polyprenol reductase: Srd5a3.
- Prostaglandin H2 <=> Prostaglandin G2. Prostaglandin H2 + Acceptor + H2O <=> Prostaglandin G2 + Reduced acceptor (R00073, EC 1.14.99.1). Catalysed by prostaglandin-endoperoxide synthase 1: Ptgs1 (100770867); prostaglandin-endoperoxide synthase 2: Ptgs2 (100751220).
- Prostaglandin G2 <=> Arachidonate. Arachidonate + 2 Oxygen <=> Prostaglandin G2 (R01590, EC 1.14.99.1). Catalysed by prostaglandin-endoperoxide synthase 1: Ptgs1; prostaglandin-endoperoxide synthase 2: Ptgs2.
- Arachidonate <=> Phosphatidylcholine. Phosphatidylcholine + H2O <=> 1-Acyl-sn-glycero-3-phosphocholine + Arachidonate (R01317, EC 3.1.1.4). Catalysed by secretory phospholipase A2: 100752205, Pla2g2e, Pla2g2a, Pla2g5, Pla2g2d, Pla2g2f, Pla2g10, Pla2g2c, Pla2g12b, Pla2g3, 100763432, 100764593, 100765177, 100765466, 100765755, 100766341, Pla2g12a, 113833875, 113835677; phospholipase B1, membrane-associated: Plb1; cytosolic phospholipase A2: Pla2g4a, Pla2g4c, Pla2g4f, Pla2g4e, Pla2g4b, Pla2g4d; calcium-independent phospholipase A2: Pla2g6; HRAS-like suppressor 3: 100768312.
- Arachidonate <=> 12(S)-HPETE. Arachidonate + Oxygen <=> 12(S)-HPETE (R01596, EC 1.13.11.31). Catalysed by arachidonate 12-lipoxygenase: Alox12 (100764620), Alox15 (100764916).
- 12(S)-HPETE <=> Hepoxilin A3 (R07039, EC 5.4.4.7). Catalysed by hydroperoxy icosatetraenoate dehydratase/isomerase: Aloxe3 (100754187).
- 12(S)-HPETE <=> Hepoxilin B3 (R07040, EC 5.4.4.7). Catalysed by hydroperoxy icosatetraenoate dehydratase/isomerase: Aloxe3.
- Arachidonate <=> 12(R)-HPETE. Arachidonate + Oxygen <=> 12(R)-HPETE (R07038, EC 1.13.11.-). Catalysed by arachidonate 12-lipoxygenase (R-type): Alox12b (100761707).
- Arachidonate <=> 14,15-EET. Arachidonate + Oxygen + NADPH + H+ <=> 14,15-EET + NADP+ + H2O (R07048, EC 1.14.14.1). Catalysed by cytochrome P450 family 2 subfamily B: 100759787, 100760248, 100762876, 100763166, 100763652, 100765152, 100765441, 113837198, 113838302; cytochrome P450 family 2 subfamily C: 100751491, 100751762, 100751778, 100752064, 100752358, 100753681, 100754177, 100754462, 100756757, 100757240, 100757723, 100772776, 100773851, 113830663, 113834830; cytochrome P450 family 2 subfamily J: 100764171, 100764471, 100764768, 100765057.
- 14,15-EET <=> 14,15-DHET. 14,15-EET + H2O <=> 14,15-DHET (R07108, EC 3.3.2.10). Catalysed by soluble epoxide hydrolase / lipid-phosphate phosphatase: Ephx2.
- Arachidonate <=> 11,12-EET. Arachidonate + Oxygen + NADPH + H+ <=> 11,12-EET + NADP+ + H2O (R07050, EC 1.14.14.1). Catalysed by cytochrome P450 family 2 subfamily B: 100759787, 100760248, 100762876, 100763166, 100763652, 100765152, 100765441, 113837198, 113838302; cytochrome P450 family 2 subfamily C: 100751491, 100751762, 100751778, 100752064, 100752358, 100753681, 100754177, 100754462, 100756757, 100757240, 100757723, 100772776, 100773851, 113830663, 113834830; cytochrome P450 family 2 subfamily J: 100764171, 100764471, 100764768, 100765057; long-chain fatty acid omega-monooxygenase: 100767149, 100767636, 100767921, 100768211, 100768783.
- 11,12-EET <=> 11,12-DHET. 11,12-EET + H2O <=> 11,12-DHET (R07109, EC 3.3.2.10). Catalysed by soluble epoxide hydrolase / lipid-phosphate phosphatase: Ephx2.
- Arachidonate <=> 8,9-EET. Arachidonate + Oxygen + NADPH + H+ <=> 8,9-EET + NADP+ + H2O (R07051, EC 1.14.14.1). Catalysed by cytochrome P450 family 2 subfamily B: 100759787, 100760248, 100762876, 100763166, 100763652, 100765152, 100765441, 113837198, 113838302; cytochrome P450 family 2 subfamily C: 100751491, 100751762, 100751778, 100752064, 100752358, 100753681, 100754177, 100754462, 100756757, 100757240, 100757723, 100772776, 100773851, 113830663, 113834830; cytochrome P450 family 2 subfamily J: 100764171, 100764471, 100764768, 100765057.
- 8,9-EET <=> 8,9-DHET. 8,9-EET + H2O <=> 8,9-DHET (R07110, EC 3.3.2.10). Catalysed by soluble epoxide hydrolase / lipid-phosphate phosphatase: Ephx2.
- Arachidonate <=> 5,6-EET. Arachidonate + Oxygen + NADPH + H+ <=> 5,6-EET + NADP+ + H2O (R07052, EC 1.14.14.1). Catalysed by cytochrome P450 family 2 subfamily B: 100759787, 100760248, 100762876, 100763166, 100763652, 100765152, 100765441, 113837198, 113838302; cytochrome P450 family 2 subfamily C: 100751491, 100751762, 100751778, 100752064, 100752358, 100753681, 100754177, 100754462, 100756757, 100757240, 100757723, 100772776, 100773851, 113830663, 113834830; cytochrome P450 family 2 subfamily J: 100764171, 100764471, 100764768, 100765057.
- 5,6-EET <=> 5,6-DHET. 5,6-EET + H2O <=> 5,6-DHET (R07111, EC 3.3.2.10). Catalysed by soluble epoxide hydrolase / lipid-phosphate phosphatase: Ephx2.
- Arachidonate <=> 8(S)-HPETE. Arachidonate + Oxygen <=> 8(S)-HPETE (R07053, EC 1.13.11.-). Catalysed by arachidonate 15-lipoxygenase (second type) / 8-lipoxygenase (S-type): Alox15b (100754473).
- Prostaglandin H2 <=> Prostaglandin I2 (R02267, EC 5.3.99.4). Catalysed by prostacyclin synthase: Ptgis (100757024).
- Prostaglandin D2 <=> Prostaglandin H2. Prostaglandin H2 <=> Prostaglandin D2 (R02266, EC 5.3.99.2). Catalysed by prostaglandin-H2 D-isomerase: Ptgds (100762704); prostaglandin-H2 D-isomerase / glutathione transferase: Hpgds.
- Thromboxane A2 <=> Prostaglandin H2. Prostaglandin H2 <=> Thromboxane A2 (R02268, EC 5.3.99.5). Catalysed by thromboxane-A synthase: Tbxas1 (100772642).
- Nicotinamide-beta-riboside <=> Nicotinamide. Nicotinamide-beta-riboside + Orthophosphate <=> Nicotinamide + alpha-D-Ribose 1-phosphate (R02294, EC 2.4.2.1). Catalysed by purine-nucleoside phosphorylase: Pnp.
- Nicotinamide-beta-riboside <=> Nicotinamide D-ribonucleotide. Nicotinamide D-ribonucleotide + H2O <=> Nicotinamide-beta-riboside + Orthophosphate (R02323, EC 3.1.3.5). Catalysed by 5'-nucleotidase: 100753248, Nt5c1b, Nt5c2, Nt5m, Nt5c1a; 5'-nucleotidase: Nt5e.
- Nicotinamide D-ribonucleotide <=> NAD+. NAD+ + H2O <=> AMP + Nicotinamide D-ribonucleotide (R00103, EC 3.6.1.22, 3.6.1.9). Catalysed by ectonucleotide pyrophosphatase/phosphodiesterase family member 1/3: Enpp1, Enpp3; NAD+ diphosphatase: Nudt12, Nudt13.
- Nicotinamide D-ribonucleotide <=> NAD+. ATP + Nicotinamide D-ribonucleotide <=> Diphosphate + NAD+ (R00137, EC 2.7.7.1, 2.7.7.18). Catalysed by nicotinamide mononucleotide adenylyltransferase: Nmnat2, Nmnat1, Nmnat3.
- Nicotinamide D-ribonucleotide <=> Nicotinamide. Nicotinamide D-ribonucleotide + Diphosphate <=> Nicotinamide + 5-Phospho-alpha-D-ribose 1-diphosphate (R01271, EC 2.4.2.12). Catalysed by nicotinamide phosphoribosyltransferase: Nampt (100767492).
- Nicotinamide-beta-riboside <=> Nicotinamide D-ribonucleotide. ATP + Nicotinamide-beta-riboside <=> ADP + Nicotinamide D-ribonucleotide (R02324, EC 2.7.1.22). Catalysed by nicotinamide/nicotinate riboside kinase: 100751894, Nmrk2.
- Bilirubin <=> Bilirubin beta-diglucuronide. 2 UDP-glucuronate + Bilirubin <=> 2 UDP + Bilirubin beta-diglucuronide (R02389, EC 2.4.1.17). Catalysed by glucuronosyltransferase: 100750340, 100750549, 100751325, 100751639, 100751798, 100755423, 100758624, 100762380, 100762673, 100762963, 100763430, 100763538, 100772229, 103158560, 113832765, 113832766, 113832767, 113833621, 118237867, 118237869, 118238327, 118238328.
- Bilirubin <=> Biliverdin. Bilirubin + NAD+ <=> Biliverdin + NADH + H+ (R02391, EC 1.3.1.24). Catalysed by biliverdin reductase: Blvra (100751522); biliverdin reductase / flavin reductase: Blvrb (100768929).
- Bilirubin <=> Biliverdin. Bilirubin + NADP+ <=> Biliverdin + NADPH + H+ (R02393, EC 1.3.1.24). Catalysed by biliverdin reductase: Blvra; biliverdin reductase / flavin reductase: Blvrb.
- Cysteamine <=> Hypotaurine. Cysteamine + Oxygen <=> Hypotaurine (R02467, EC 1.13.11.19). Catalysed by cysteamine dioxygenase: 113833430.
- Deoxycytidine <=> Deoxyuridine. Deoxycytidine + H2O <=> Deoxyuridine + Ammonia (R02485, EC 3.5.4.5). Catalysed by cytidine deaminase: Cda; cytidine deaminase: Cdadc1.
- Deoxyuridine <=> dUMP. ATP + Deoxyuridine <=> ADP + dUMP (R02099, EC 2.7.1.21). Catalysed by thymidine kinase: Tk1, Tk2.
- Deoxyuridine <=> dUMP. dUMP + H2O <=> Deoxyuridine + Orthophosphate (R02102, EC 3.1.3.5, 3.1.3.89). Catalysed by 5'-nucleotidase: 100753248, Nt5c1b, Nt5c2, Nt5m, Nt5c1a; 5'-deoxynucleotidase: Hddc2; 5'-nucleotidase: Nt5e.
- Deoxyuridine <=> Uracil. Deoxyuridine + Orthophosphate <=> Uracil + 2-Deoxy-D-ribose 1-phosphate (R02484, EC 2.4.2.3, 2.4.2.4, 2.4.2.1). Catalysed by uridine phosphorylase: Upp1, Upp2; thymidine phosphorylase: Tymp; purine-nucleoside phosphorylase: Pnp.
- (R)-Lactaldehyde <=> Methylglyoxal. (R)-Lactaldehyde + NAD+ <=> Methylglyoxal + NADH + H+ (R02527, EC 1.1.1.79). Catalysed by glyoxylate/hydroxypyruvate reductase: Grhpr.
- (R)-S-Lactoylglutathione <=> Methylglyoxal. (R)-S-Lactoylglutathione <=> Glutathione + Methylglyoxal (R02530, EC 4.4.1.5). Catalysed by lactoylglutathione lyase: Glo1 (100764266).
- Prostaglandin F2alpha <=> Prostaglandin E2. Prostaglandin F2alpha + NADP+ <=> Prostaglandin E2 + NADPH + H+ (R02581, EC 1.1.1.184, 1.1.1.189). Catalysed by carbonyl reductase 1: Chcr1, Chcr2, 100752270, 100753466, 113835641; carbonyl reductase 2: 100770118, 100770405; carbonyl reductase 3: Cbr3 (100689021).
- Prostaglandin E2 <=> Prostaglandin H2. Prostaglandin H2 <=> Prostaglandin E2 (R02265, EC 5.3.99.3). Catalysed by microsomal prostaglandin-E synthase 2: Ptges2 (100758776); microsomal prostaglandin-E synthase 1: Ptges (100770965); cytosolic prostaglandin-E synthase: Ptges3 (100774202).
- N-Trimethyl-2-aminoethylphosphonate <=> CMP-N-trimethyl-2-aminoethylphosphonate. CTP + N-Trimethyl-2-aminoethylphosphonate <=> Diphosphate + CMP-N-trimethyl-2-aminoethylphosphonate (R02590, EC 2.7.7.15). Catalysed by choline-phosphate cytidylyltransferase: Pcyt1a, Pcyt1b.
- CMP-N-trimethyl-2-aminoethylphosphonate <=> Diacylglyceryl-N-trimethyl-2-aminoethylphosphonate. CMP-N-trimethyl-2-aminoethylphosphonate + 1,2-Diacyl-sn-glycerol <=> CMP + Diacylglyceryl-N-trimethyl-2-aminoethylphosphonate (R04922, EC 2.7.8.2). Catalysed by diacylglycerol cholinephosphotransferase: Chpt1; choline/ethanolamine phosphotransferase: Cept1.
- beta-D-Fructose 2,6-bisphosphate <=> beta-D-Fructose 6-phosphate. beta-D-Fructose 2,6-bisphosphate + H2O <=> beta-D-Fructose 6-phosphate + Orthophosphate (R02731, EC 3.1.3.46). Catalysed by 6-phosphofructo-2-kinase / fructose-2,6-biphosphatase 3: Pfkfb3 (100762756); fructose-2,6-bisphosphatase: Tigar (100771835).
- beta-D-Fructose 6-phosphate <=> alpha-D-Glucose 6-phosphate. alpha-D-Glucose 6-phosphate <=> beta-D-Fructose 6-phosphate (R02740, EC 5.3.1.9). Catalysed by glucose-6-phosphate isomerase: Gpi.
- 2-Deoxy-D-ribose 1-phosphate <=> 2-Deoxy-D-ribose 5-phosphate (R02749, EC 5.4.2.7). Catalysed by phosphoglucomutase / phosphopentomutase: Pgm2.
- 2-Deoxy-D-ribose 5-phosphate <=> D-Glyceraldehyde 3-phosphate. 2-Deoxy-D-ribose 5-phosphate <=> D-Glyceraldehyde 3-phosphate + Acetaldehyde (R01066, EC 4.1.2.4). Catalysed by deoxyribose-phosphate aldolase: Dera (100750675).
- 2-Deoxy-D-ribose 5-phosphate <=> Deoxyribose. 2-Deoxy-D-ribose 5-phosphate + ADP <=> Deoxyribose + ATP (R02750, EC 2.7.1.15). Catalysed by ribokinase: Rbks.
- 3-Oxoacyl-[acyl-carrier protein] <=> (3R)-3-Hydroxyacyl-[acyl-carrier protein]. (3R)-3-Hydroxyacyl-[acyl-carrier protein] + NADP+ <=> 3-Oxoacyl-[acyl-carrier protein] + NADPH + H+ (R02767, EC 1.1.1.-). Catalysed by carbonyl reductase 4 / 3-oxoacyl-[acyl-carrier protein] reductase beta subunit: Cbr4.
- (3R)-3-Hydroxyacyl-[acyl-carrier protein] <=> trans-2,3-Dehydroacyl-[acyl-carrier protein]. (3R)-3-Hydroxyacyl-[acyl-carrier protein] <=> trans-2,3-Dehydroacyl-[acyl-carrier protein] + H2O (R10208, EC 4.2.1.-). Catalysed by 3-hydroxyacyl-thioester dehydratase, animal type: Htd2.
- P1,P4-Bis(5'-xanthosyl) tetraphosphate <=> XTP. P1,P4-Bis(5'-xanthosyl) tetraphosphate + H2O <=> XTP + Xanthosine 5'-phosphate (R02805, EC 3.6.1.17). Catalysed by bis(5'-nucleosidyl)-tetraphosphatase: Nudt2.
- XTP <=> Xanthosine 5'-phosphate. XTP + H2O <=> Xanthosine 5'-phosphate + Diphosphate (R02720, EC 3.6.1.66). Catalysed by XTP/dITP diphosphohydrolase: Itpa.
- 21-Deoxycortisol <=> Cortisol. 21-Deoxycortisol + [Reduced NADPH---hemoprotein reductase] + Oxygen <=> Cortisol + [Oxidized NADPH---hemoprotein reductase] + H2O (R02838, EC 1.14.14.16). Catalysed by steroid 21-monooxygenase: 100767691.
- 5-Hydroxyindoleacetaldehyde <=> Serotonin. Serotonin + H2O + Oxygen <=> 5-Hydroxyindoleacetaldehyde + Ammonia + Hydrogen peroxide (R02908, EC 1.4.3.4). Catalysed by monoamine oxidase: Maob, 100760815.
- Pantetheine <=> Pantetheine 4'-phosphate. ATP + Pantetheine <=> ADP + Pantetheine 4'-phosphate (R02971, EC 2.7.1.33). Catalysed by type II pantothenate kinase: Pank3, Pank1, Pank2.
- Pantetheine <=> Pantothenate. Pantetheine + H2O <=> Pantothenate + Cysteamine (R02973, EC 3.5.1.92). Catalysed by pantetheine hydrolase: Vnn1 (100750608), 100754161.
- Leukotriene B4 <=> Leukotriene A4. Leukotriene A4 + H2O <=> Leukotriene B4 (R03057, EC 3.3.2.6). Catalysed by leukotriene-A4 hydrolase: Lta4h (100753500).
- Leukotriene A4 <=> 5(S)-HPETE. 5(S)-HPETE <=> Leukotriene A4 + H2O (R03058, EC 1.13.11.34). Catalysed by arachidonate 5-lipoxygenase: Alox5 (100772492).
- 5(S)-HPETE <=> Arachidonate. Arachidonate + Oxygen <=> 5(S)-HPETE (R01595, EC 1.13.11.34). Catalysed by arachidonate 5-lipoxygenase: Alox5.
- 5(S)-HPETE <=> 5(S)-HETE. 2 Glutathione + 5(S)-HPETE <=> Glutathione disulfide + 5(S)-HETE + H2O (R07034, EC 1.11.1.12). Catalysed by phospholipid-hydroperoxide glutathione peroxidase: Gpx4.
- Leukotriene C4 <=> Leukotriene A4. Leukotriene A4 + Glutathione <=> Leukotriene C4 (R03059, EC 4.4.1.20). Catalysed by leukotriene-C4 synthase: 113836822.
- 3-Mercaptolactate <=> Mercaptopyruvate. 3-Mercaptolactate + NAD+ <=> Mercaptopyruvate + NADH + H+ (R03104, EC 1.1.1.27). Catalysed by L-lactate dehydrogenase: Ldha, 100751672, Ldhb, 100770821.
- N-Formyl-L-aspartate <=> L-Aspartate. N-Formyl-L-aspartate + H2O <=> Formate + L-Aspartate (R00526, EC 3.5.1.15). Catalysed by aspartoacylase: Aspa.
- 4-Trimethylammoniobutanal <=> 4-Trimethylammoniobutanoate. 4-Trimethylammoniobutanal + NAD+ + H2O <=> 4-Trimethylammoniobutanoate + NADH + H+ (R03283, EC 1.2.1.3, 1.2.1.47). Catalysed by aldehyde dehydrogenase (NAD+): 100757658, Aldh1b1, Aldh2, Aldh16a1; aldehyde dehydrogenase family 9 member A1: Aldh9a1; aldehyde dehydrogenase family 7 member A1: Aldh7a1.
- 4-Trimethylammoniobutanoate <=> Carnitine. 4-Trimethylammoniobutanoate + 2-Oxoglutarate + Oxygen <=> Carnitine + Succinate + CO2 (R02397, EC 1.14.11.1). Catalysed by gamma-butyrobetaine dioxygenase: Bbox1 (100759730).
- D-myo-Inositol 1,3-bisphosphate <=> Inositol 1-phosphate. D-myo-Inositol 1,3-bisphosphate + H2O <=> Inositol 1-phosphate + Orthophosphate (R03330, EC 3.1.3.64). Catalysed by myotubularin: 100761567.
- Protein lysine <=> Procollagen 5-hydroxy-L-lysine. Protein lysine + 2-Oxoglutarate + Oxygen <=> Procollagen 5-hydroxy-L-lysine + Succinate + CO2 (R03376, EC 1.14.11.4). Catalysed by procollagen-lysine,2-oxoglutarate 5-dioxygenase 1: Plod1 (100763844); procollagen-lysine,2-oxoglutarate 5-dioxygenase 2: Plod2 (100762939).
- Procollagen 5-hydroxy-L-lysine <=> 5-(D-Galactosyloxy)-L-lysine-procollagen. UDP-alpha-D-galactose + Procollagen 5-hydroxy-L-lysine <=> UDP + 5-(D-Galactosyloxy)-L-lysine-procollagen (R03380, EC 2.4.1.50). Catalysed by collagen beta-1,O-galactosyltransferase: Colgalt2 (100764465), Colgalt1 (100774081).
- L-Hydroxylysine <=> 5-Phosphooxy-L-lysine. GTP + L-Hydroxylysine <=> GDP + 5-Phosphooxy-L-lysine (R03378, EC 2.7.1.81). Catalysed by hydroxylysine kinase: Hykk (100756410).
- 5-Phosphooxy-L-lysine <=> L-2-Aminoadipate 6-semialdehyde. 5-Phosphooxy-L-lysine + H2O <=> L-2-Aminoadipate 6-semialdehyde + Ammonia + Orthophosphate (R10270, EC 4.2.3.134). Catalysed by 5-phosphonooxy-L-lysine phospho-lyase: Phykpl (100767825).
- 1-(1-Alkenyl)-sn-glycero-3-phosphoethanolamine <=> sn-Glycero-3-phosphoethanolamine. 1-(1-Alkenyl)-sn-glycero-3-phosphoethanolamine + H2O <=> Aldehyde + sn-Glycero-3-phosphoethanolamine (R03415, EC 3.3.2.2). Catalysed by alkenylglycerophosphocholine hydrolase: Tmem86a (100753144), Tmem86b (100771800).
- N6,N6,N6-Trimethyl-L-lysine <=> (3S)-3-Hydroxy-N6,N6,N6-trimethyl-L-lysine. N6,N6,N6-Trimethyl-L-lysine + 2-Oxoglutarate + Oxygen <=> (3S)-3-Hydroxy-N6,N6,N6-trimethyl-L-lysine + Succinate + CO2 (R03451, EC 1.14.11.8). Catalysed by trimethyllysine dioxygenase: Tmlhe (100757720).
- 1D-myo-Inositol 3,4,5,6-tetrakisphosphate <=> 1D-myo-Inositol 1,3,4,5,6-pentakisphosphate. ATP + 1D-myo-Inositol 3,4,5,6-tetrakisphosphate <=> ADP + 1D-myo-Inositol 1,3,4,5,6-pentakisphosphate (R03479, EC 2.7.1.134). Catalysed by inositol-1,3,4-trisphosphate 5/6-kinase / inositol-tetrakisphosphate 1-kinase: Itpk1.
- Phylloquinone <=> Vitamin K1 epoxide. Phylloquinone + Oxidized dithiothreitol + H2O <=> Vitamin K1 epoxide + Dithiothreitol (R03511, EC 1.17.4.4). Catalysed by vitamin-K-epoxide reductase (warfarin-sensitive): Vkorc1 (100755703), Vkorc1l1 (100757934).
- Vitamin K1 epoxide <=> Phylloquinol. Gla protein + Vitamin K1 epoxide + H2O <=> Gla protein precursor + Phylloquinol + CO2 + Oxygen (R05144, EC 4.1.1.90). Catalysed by vitamin K-dependent gamma-carboxylase: Ggcx (100774482).
- 2-Hydroxyglutarate <=> 2-Oxoglutarate. 2-Hydroxyglutarate + FAD <=> 2-Oxoglutarate + FADH2 (R03534, EC 1.1.99.2). Catalysed by 2-hydroxyglutarate dehydrogenase: L2hgdh (100768751).
- Carbamate <=> Carbamoyl phosphate. ATP + Carbamate <=> ADP + Carbamoyl phosphate (R01395, EC 6.3.5.5). Catalysed by carbamoyl-phosphate synthase / aspartate carbamoyltransferase / dihydroorotase: Cad.
- L-Selenocysteine <=> L-Alanine + Hydrogen selenide. L-Selenocysteine + Reduced acceptor <=> Hydrogen selenide + L-Alanine + Acceptor (R03599, EC 4.4.1.16). Catalysed by selenocysteine lyase: Scly (100774221).
- Hydrogen selenide <=> Selenophosphoric acid. ATP + Hydrogen selenide + H2O <=> AMP + Selenophosphoric acid + Orthophosphate (R03595, EC 2.7.9.3). Catalysed by selenide, water dikinase: Sephs2 (100770125), Sephs1 (100775017).
- Selenophosphoric acid <=> L-Selenocysteinyl-tRNA(Sec). O-Phosphoseryl-tRNA(Sec) + Selenophosphoric acid + H2O <=> L-Selenocysteinyl-tRNA(Sec) + 2 Orthophosphate (R08224, EC 2.9.1.2). Catalysed by O-phospho-L-seryl-tRNASec:L-selenocysteinyl-tRNA synthase: Sepsecs (100768289).
- Linoleate <=> Phosphatidylcholine. Phosphatidylcholine + H2O <=> 1-Acyl-sn-glycero-3-phosphocholine + Linoleate (R07064, EC 3.1.1.4). Catalysed by secretory phospholipase A2: 100752205, Pla2g2e, Pla2g2a, Pla2g5, Pla2g2d, Pla2g2f, Pla2g10, Pla2g2c, Pla2g12b, Pla2g3, 100763432, 100764593, 100765177, 100765466, 100765755, 100766341, Pla2g12a, 113833875, 113835677; phospholipase B1, membrane-associated: Plb1; cytosolic phospholipase A2: Pla2g4a, Pla2g4c, Pla2g4f, Pla2g4e, Pla2g4b, Pla2g4d; calcium-independent phospholipase A2: Pla2g6; HRAS-like suppressor 3: 100768312.
- Glutaminyl-tRNA <=> L-Glutamine. ATP + L-Glutamine + tRNA(Gln) <=> AMP + Diphosphate + Glutaminyl-tRNA (R03652, EC 6.1.1.18). Catalysed by glutaminyl-tRNA synthetase: Qars1 (100763536).
- L-Dopachrome <=> 5,6-Dihydroxyindole-2-carboxylate (R03673, EC 5.3.3.12). Catalysed by dopachrome tautomerase: Dct (100764118).
- 5,6-Dihydroxyindole-2-carboxylate <=> 5,6-Indolequinone-2-carboxylic acid. 2 5,6-Dihydroxyindole-2-carboxylate + Oxygen <=> 2 5,6-Indolequinone-2-carboxylic acid + 2 H2O (R08965, EC 1.14.18.-). Catalysed by tyrosinase-related protein 1: Tyrp1 (100774614).
- 5,6-Dihydroxyindole <=> Indole-5,6-quinone. 2 5,6-Dihydroxyindole + Oxygen <=> 2 Indole-5,6-quinone + 2 H2O (R04884, EC 1.14.18.1). Catalysed by tyrosinase: 100752294.
- 2-Dehydro-3-deoxy-L-fuconate <=> L-Fuconate. L-Fuconate <=> 2-Dehydro-3-deoxy-L-fuconate + H2O (R03688, EC 4.2.1.68). Catalysed by L-fuconate dehydratase: Enosf1 (100755139).
- Aminoacetone <=> Methylglyoxal. Aminoacetone + H2O + Oxygen <=> Methylglyoxal + Ammonia + Hydrogen peroxide (R02529, EC 1.4.3.21, 1.4.3.4). Catalysed by monoamine oxidase: Maob, 100760815; primary-amine oxidase: Aoc2, Aoc3.
- Linoleoyl-CoA <=> gamma-Linolenoyl-CoA. Linoleoyl-CoA + 2 Ferrocytochrome b5 + Oxygen + 2 H+ <=> gamma-Linolenoyl-CoA + 2 Ferricytochrome b5 + 2 H2O (R03814, EC 1.14.19.3). Catalysed by acyl-CoA 6-desaturase (Delta-6 desaturase): Fads2 (100757464).
- Phylloquinone <=> Phylloquinol. Phylloquinone + NADH + H+ <=> Phylloquinol + NAD+ (R03816, EC 1.6.5.2). Catalysed by NAD(P)H dehydrogenase (quinone): Nqo1.
- Tryparedoxin <=> Tryparedoxin disulfide. 2'-Deoxyribonucleoside diphosphate + Tryparedoxin disulfide + H2O <=> Ribonucleoside diphosphate + Tryparedoxin (R08363, EC 1.17.4.1). Catalysed by ribonucleoside-diphosphate reductase subunit M1: Rrm1; ribonucleoside-diphosphate reductase subunit M2: Rrm2, Rrm2b.
- Protein lysine <=> Protein N6-methyl-L-lysine. Protein lysine + S-Adenosyl-L-methionine <=> Protein N6-methyl-L-lysine + S-Adenosyl-L-homocysteine (R03875, EC 2.1.1.354, 2.1.1.355, 2.1.1.356, 2.1.1.357, 2.1.1.359, 2.1.1.360, 2.1.1.361, 2.1.1.364, 2.1.1.367, 2.1.1.370, 2.1.1.371, 2.1.1.60). Catalysed by [histone H3]-lysine9 N-methyltransferase (ecotropic virus integration site 1 protein): Mecom (100768628); [histone H3]-lysine4 N-trimethyltransferase ASH1L: Ash1l (100754103); [histone H3]-lysine4 N-trimethyltransferase MLL1: Kmt2a (100760424); [histone H3]-lysine4 N-trimethyltransferase MLL2: Kmt2d (100765465); [histone H3]-lysine4 N-trimethyltransferase MLL3: Kmt2c (100767367); [histone H3]-lysine4 N-trimethyltransferase MLL5: Kmt2e (100756731); [histone H3]-lysine9 N-trimethyltransferase SUV39H: Suv39h2 (100755145), Suv39h1 (100764568); [histone H3]-lysine9 N-trimethyltransferase EHMT: Ehmt1 (100754544), Ehmt2 (100769417); [histone H3]-lysine4 N-trimethyltransferase SETD1: Setd1b (100753294), Setd1a (100753962); [histone H3]-lysine36 N-trimethyltransferase: Setd2 (100765637); [histone H3]-lysine36 N-dimethyltransferase NSD2: Nsd2 (100763780); [histone H3]-lysine4 N-dimethyltransferase / [histone H3]-lysine27 N-dimethyltransferase: Nsd3 (100773097); [histone H3]-lysine4/36 N-trimethyltransferase SMYD: Smyd2 (100761694), Smyd3 (100764840), Smyd1 (100766221); [histone H3]-lysine79 N-trimethyltransferase: Dot1l (100771005); [histone H4]-lysine20 N-methyltransferase SETD8: 100750585, Kmt5a (100774411); [histone H3]-lysine27 N-trimethyltransferase EZH2: Ezh2 (100758055); [histone H3]-lysine4 N-methyltransferase: Setd7 (100767175); [histone H3]-lysine9 N-trimethyltransferase PRDM2: Prdm2 (103158597); [histone H3]-lysine36 N-dimethyltransferase SETMAR: 100764148; [histone H3]-lysine4 N-trimethyltransferase MLL4: Kmt2b (100750575); [histone H3]-lysine36 N-dimethyltransferase NSD1: Nsd1 (100773206); [histone H3]-lysine27 N-trimethyltransferase EZH1: Ezh1 (100760595); [histone H3]-lysine9 N-trimethyltransferase SETDB2: Setdb2 (100774155); calmodulin-lysine N-methyltransferase: Camkmt (100766475); [histone H4]-lysine20 N-methyltransferase PRDM6: Prdm6 (100773424); [histone H3]-lysine4 N-trimethyltransferase PRDM7/9: 100752747; [histone H3]-lysine9 N-methyltransferase: Prdm16 (100762301).
